(4Z,7Z,10Z,13Z,16Z)-docosapentaenoate biosynthesis (6-desaturase) in an organism or community that the file does not name
Subsystem of C_symbiosum (DriesClose/Validation-PaRMMoSaHN), a genome-scale metabolic model of an organism or community that the file does not name. It holds 41 reactions and 7 genes.

1. Succinyl-CoA:acetyl-CoA C-acyltransferase, EC 2.3.1.9, 2.3.1.16
   CoA + 3-Oxoadipyl-CoA -> Acetyl-CoA + Succinyl-CoA  (cytosol)
   Genes: NOEMGP_10645 or NOEMGP_14215 or NOEMGP_15040

2. acetyl-CoA:propanoyl-CoA 2-C-acetyltransferase, EC 2.3.1.9, 2.3.1.16
   Acetyl-CoA + Propionyl-CoA <-> CoA + 2-Methylacetoacetyl-CoA  (cytosol)
   Genes: NOEMGP_10645 or NOEMGP_14215 or NOEMGP_15040

3. butanoyl-CoA:acetyl-CoA C-butanoyltransferase, EC 2.3.1.9, 2.3.1.16
   Acetyl-CoA + Butyryl-CoA <-> CoA + 3-Oxohexanoyl-CoA  (cytosol)
   Genes: NOEMGP_10645 or NOEMGP_14215 or NOEMGP_15040

4. Octanoyl-CoA:acetyl-CoA C-acyltransferase, EC 2.3.1.9, 2.3.1.16
   Acetyl-CoA + Octanoyl-CoA <-> CoA + 3-Oxodecanoyl-CoA  (cytosol)
   Genes: NOEMGP_10645 or NOEMGP_14215 or NOEMGP_15040

5. myristoyl-CoA:acetylCoA C-myristoyltransferase, EC 2.3.1.9, 2.3.1.16
   Acetyl-CoA + Myristoyl-CoA <-> CoA + 3-Oxopalmitoyl-CoA  (cytosol)
   Genes: NOEMGP_10645 or NOEMGP_14215 or NOEMGP_15040

6. Decanoyl-CoA:acetyl-CoA C-acyltransferase, EC 2.3.1.9, 2.3.1.16
   Acetyl-CoA + Decanoyl-CoA <-> CoA + 3-Oxododecanoyl-CoA  (cytosol)
   Genes: NOEMGP_10645 or NOEMGP_14215 or NOEMGP_15040

7. Hexanoyl-CoA:acetyl-CoA C-acyltransferase, EC 2.3.1.9, 2.3.1.16
   Acetyl-CoA + Hexanoyl-CoA <-> CoA + 3-Oxooctanoyl-CoA  (cytosol)
   Genes: NOEMGP_10645 or NOEMGP_14215 or NOEMGP_15040

8. rxn03796, EC 2.3.1.9, 2.3.1.16
   CoA + Benzoyl acetyl-CoA <-> H+ + Acetyl-CoA + Benzoyl-CoA  (cytosol)
   Genes: NOEMGP_10645 or NOEMGP_14215 or NOEMGP_15040

9. Acyl-CoA:acetyl-CoA C-acyltransferase, EC 2.3.1.9, 2.3.1.16
   Acetyl-CoA + Acyl-CoA <-> CoA + 3-Oxoacyl-CoA  (cytosol)
   Genes: NOEMGP_10645 or NOEMGP_14215 or NOEMGP_15040

10. Lauroyl-CoA:acetyl-CoA C-acyltransferase, EC 2.3.1.9, 2.3.1.16
   Acetyl-CoA + Lauroyl-CoA <-> CoA + 3-Oxotetradecanoyl-CoA  (cytosol)
   Genes: NOEMGP_10645 or NOEMGP_14215 or NOEMGP_15040

11. rxn07681, EC 2.3.1.9, 2.3.1.16
   Acetyl-CoA + OPC6-CoA <-> CoA + 3-Oxo-OPC8-CoA  (cytosol)
   Genes: NOEMGP_10645 or NOEMGP_14215 or NOEMGP_15040

12. rxn07685, EC 2.3.1.9, 2.3.1.16
   Acetyl-CoA + OPC4-CoA <-> CoA + 3-Oxo-OPC6-CoA  (cytosol)
   Genes: NOEMGP_10645 or NOEMGP_14215 or NOEMGP_15040

13. rxn07689, EC 2.3.1.9, 2.3.1.16
   Acetyl-CoA + (+)-7-Isojasmonic acid CoA <-> CoA + 3-Oxo-OPC4-CoA  (cytosol)
   Genes: NOEMGP_10645 or NOEMGP_14215 or NOEMGP_15040

14. rxn07727, EC 2.3.1.9, 2.3.1.16
   Acetyl-CoA + (4Z,7Z,10Z,13Z,16Z,19Z)-Docosahexaenoyl-CoA <-> CoA + (6Z,9Z,12Z,15Z,18Z,21Z)-3-Oxotetracosahexa-6,9,12,15,18,21-enoyl-CoA  (cytosol)
   Genes: NOEMGP_10645 or NOEMGP_14215 or NOEMGP_15040

15. rxn07743, EC 2.3.1.9, 2.3.1.16
   Acetyl-CoA + (4Z,7Z,10Z,13Z,16Z)-Docosapentaenoyl-CoA <-> CoA + (6Z,9Z,12Z,15Z,18Z)-3-Oxotetracosapenta-6,9,12,15,18-enoyl-CoA  (cytosol)
   Genes: NOEMGP_10645 or NOEMGP_14215 or NOEMGP_15040

16. 7-methyl-3-oxo-6-octenoyl-CoA:acetyl-CoA C-acyltransferase, EC 2.3.1.9, 2.3.1.16
   CoA + 7-Methyl-3-oxo-6-octenoyl-CoA <-> Acetyl-CoA + 5-Methylhex-4-enoyl-CoA  (cytosol)
   Genes: NOEMGP_10645 or NOEMGP_14215 or NOEMGP_15040

17. 3-methylcrotonyl-CoA:acetyl-CoA C-acyltransferase, EC 2.3.1.9, 2.3.1.16
   CoA + 5-Methyl-3-oxo-4-hexenoyl-CoA <-> H+ + Acetyl-CoA + Dimethylacryloyl-CoA  (cytosol)
   Genes: NOEMGP_10645 or NOEMGP_14215 or NOEMGP_15040

18. 3-Hydroxyisopentyl-CoA hydro-lyase, EC 4.2.1.17
   3-Hydroxyisovaleryl-CoA <-> H2O + H+ + Dimethylacryloyl-CoA  (cytosol)
   Genes: NOEMGP_10640 or NOEMGP_10675 or NOEMGP_14210 or NOEMGP_15035

19. 3-Hydroxypropionyl-CoA hydro-lyase, EC 4.2.1.116
   3-Hydroxypropanoyl-CoA <-> H2O + Acrylyl-CoA  (cytosol)
   Genes: NOEMGP_10640 or NOEMGP_10675 or NOEMGP_14210 or NOEMGP_15035

20. (S)-3-Hydroxydodecanoyl-CoA hydro-lyase, EC 4.2.1.74
   (S)-3-Hydroxydodecanoyl-CoA <-> H2O + (2E)-Dodecenoyl-CoA  (cytosol)
   Genes: NOEMGP_10640 or NOEMGP_10675 or NOEMGP_14210 or NOEMGP_15035

21. (2S,3S)-3-Hydroxy-2-methylbutanoyl-CoA hydro-liase, EC 4.2.1.17
   2-methyl-3-hydroxy-butyryl-CoA <-> H2O + Tiglyl-CoA  (cytosol)
   Genes: NOEMGP_10640 or NOEMGP_10675 or NOEMGP_14210 or NOEMGP_15035

22. Enoyl-CoA-hydratase-1, EC 4.2.1.17
   H2O + H+ + Tiglyl-CoA <-> 3-Hydroxy-2-methyl-butyryl-CoA  (cytosol)
   Genes: NOEMGP_10640 or NOEMGP_10675 or NOEMGP_14210 or NOEMGP_15035

23. (S)-3-Hydroxyisobutyryl-CoA hydro-lyase, EC 4.2.1.17
   H2O + Methacrylyl-CoA <-> (S)-3-Hydroxyisobutyryl-CoA  (cytosol)
   Genes: NOEMGP_10640 or NOEMGP_10675 or NOEMGP_14210 or NOEMGP_15035

24. (S)-3-Hydroxyhexadecanoyl-CoA hydro-lyase, EC 4.2.1.74
   (S)-3-Hydroxyhexadecanoyl-CoA <-> H2O + (2E)-Hexadecenoyl-CoA  (cytosol)
   Genes: NOEMGP_10640 or NOEMGP_10675 or NOEMGP_14210 or NOEMGP_15035

25. (S)-3-Hydroxytetradecanoyl-CoA hydro-lyase, EC 4.2.1.74
   (S)-3-Hydroxytetradecanoyl-CoA <-> H2O + (2E)-Tetradecenoyl-CoA  (cytosol)
   Genes: NOEMGP_10640 or NOEMGP_10675 or NOEMGP_14210 or NOEMGP_15035

26. (S)-Hydroxydecanoyl-CoA hydro-lyase, EC 4.2.1.74
   (S)-Hydroxydecanoyl-CoA <-> H2O + (2E)-Decenoyl-CoA  (cytosol)
   Genes: NOEMGP_10640 or NOEMGP_10675 or NOEMGP_14210 or NOEMGP_15035

27. (S)-Hydroxyoctanoyl-CoA hydro-lyase, EC 4.2.1.74
   (S)-Hydroxyoctanoyl-CoA <-> H2O + (2E)-Octenoyl-CoA  (cytosol)
   Genes: NOEMGP_10640 or NOEMGP_10675 or NOEMGP_14210 or NOEMGP_15035

28. (S)-Hydroxyhexanoyl-CoA hydro-lyase, EC 4.2.1.74
   (S)-Hydroxyhexanoyl-CoA <-> H2O + (2E)-Hexenoyl-CoA  (cytosol)
   Genes: NOEMGP_10640 or NOEMGP_10675 or NOEMGP_14210 or NOEMGP_15035

29. acetyl-CoA C-acyltransferase, putative / 3-ketoacyl-CoA thiolase, putative, EC 2.3.1.9, 2.3.1.16
   CoA + 3alpha,7alpha-Dihydroxy-5beta-24-oxocholestanoyl-CoA -> Propionyl-CoA + Chenodeoxyglycocholoyl-CoA  (cytosol)
   Genes: NOEMGP_10645 or NOEMGP_14215 or NOEMGP_15040

30. cis-2-Methyl-5-isopropylhexa-2,5-dienoyl-CoA hydro-lyase, EC 4.2.1.17
   H2O + cis-2-Methyl-5-isopropylhexa-2,5-dienoyl-CoA <-> 3-Hydroxy-2,6-dimethyl-5-methylene-heptanoyl-CoA  (cytosol)
   Genes: NOEMGP_10640 or NOEMGP_10675 or NOEMGP_14210 or NOEMGP_15035

31. trans-2-Methyl-5-isopropylhexa-2,5-dienoyl-CoA hydro-lyase, EC 4.2.1.17
   H2O + trans-2-Methyl-5-isopropylhexa-2,5-dienoyl-CoA <-> 3-Hydroxy-2,6-dimethyl-5-methylene-heptanoyl-CoA  (cytosol)
   Genes: NOEMGP_10640 or NOEMGP_10675 or NOEMGP_14210 or NOEMGP_15035

32. (3S)-3-hydroxyacyl-CoA hydro-lyase, EC 4.2.1.17
   H2O + 5-Carboxy-2-pentenoyl-CoA <-> H+ + (3S)-3-Hydroxyadipyl-CoA  (cytosol)
   Genes: NOEMGP_10640 or NOEMGP_10675 or NOEMGP_14210 or NOEMGP_15035

33. (3S)-3-Hydroxyacyl-CoA hydro-lyase, EC 4.2.1.74
   (S)-3-Hydroxyacyl-CoA <-> H2O + trans-2-Enoyl-CoA  (cytosol)
   Genes: NOEMGP_10640 or NOEMGP_10675 or NOEMGP_14210 or NOEMGP_15035

34. (3R)-3-Hydroxyacyl-CoA hydro-lyase, EC 4.2.1.17
   (R)-3-Hydroxyacyl-CoA <-> H2O + cis-2,3-Dehydroacyl-CoA  (cytosol)
   Genes: NOEMGP_10640 or NOEMGP_10675 or NOEMGP_14210 or NOEMGP_15035

35. rxn07679, EC 4.2.1.74
   3-Hydroxy-OPC8-CoA <-> H2O + trans-2-Enoyl-OPC8-CoA  (cytosol)
   Genes: NOEMGP_10640 or NOEMGP_10675 or NOEMGP_14210 or NOEMGP_15035

36. rxn07683, EC 4.2.1.74
   3-Hydroxy-OPC6-CoA <-> H2O + trans-2-Enoyl-OPC6-CoA  (cytosol)
   Genes: NOEMGP_10640 or NOEMGP_10675 or NOEMGP_14210 or NOEMGP_15035

37. rxn07687, EC 4.2.1.74
   3-Hydroxy-OPC4-CoA <-> H2O + trans-2-Enoyl-OPC4-CoA  (cytosol)
   Genes: NOEMGP_10640 or NOEMGP_10675 or NOEMGP_14210 or NOEMGP_15035

38. 3-hydroxy-5-methylhex-4-enoyl-CoA hydro-lyase, EC 4.2.1.17
   H2O + (2E)-5-Methylhexa-2,4-dienoyl-CoA <-> 3-Hydroxy-5-methylhex-4-enoyl-CoA  (cytosol)
   Genes: NOEMGP_10640 or NOEMGP_10675 or NOEMGP_14210 or NOEMGP_15035

39. 3-hydroxyacyl-CoA dehydratase (3-hydroxyoctadecanoyl-CoA), EC 4.2.1.17
   (S)-3-Hydroxyoctadecanoyl-CoA <-> H2O + (2E)-Octadecenoyl-CoA  (cytosol)
   Genes: NOEMGP_10640 or NOEMGP_10675 or NOEMGP_14210 or NOEMGP_15035

40. 3-ketoacyl-CoA thiolase, EC 2.3.1.9, 2.3.1.16
   CoA + 3-Oxostearoyl-CoA -> H+ + Acetyl-CoA + Palmitoyl-CoA  (cytosol)
   Genes: NOEMGP_10645 or NOEMGP_14215 or NOEMGP_15040

41. Enoyl-CoA hydratase, EC 4.2.1.17
   H2O + H+ + Methacrylyl-CoA <-> 3-Hydroxyisobutyryl-CoA  (cytosol)
   Genes: NOEMGP_10640 or NOEMGP_10675 or NOEMGP_14210 or NOEMGP_15035

Genes: NOEMGP_10645, NOEMGP_14215, NOEMGP_15040, NOEMGP_10640, NOEMGP_10675, NOEMGP_14210, NOEMGP_15035